Pathway: Pyrimidine metabolism - Chlamydia trachomatis L2b/Canada1
KEGG pathway ctlc00240
Organism: Chlamydia trachomatis L2b/Canada1 (Prokaryotes > Bacteria > Chlamydiota > Chlamydia)
Derived from the reference map by orthology, which does not show that the pathway is active here.
Class: Metabolism > Nucleotide metabolism

Pyrimidine ribonucleotide biosynthesis, UMP => UDP/UTP,CDP/CTP (module M00052, complete in this genome)
1. UMP <=> UDP. ATP + UMP <=> ADP + UDP (R00158, EC 2.7.4.22). Catalysed by uridylate kinase: L2BCAN1_00717.
2. UDP <=> UTP. ATP + UDP <=> ADP + UTP (R00156, EC 2.7.4.6). Catalysed by nucleoside-diphosphate kinase: L2BCAN1_00526.
3. UTP => CTP. ATP + UTP + Ammonia <=> ADP + Orthophosphate + CTP (R00571, EC 6.3.4.2). Catalysed by CTP synthase: L2BCAN1_00185. Alternatively: ATP + UTP + L-Glutamine + H2O <=> ADP + Orthophosphate + CTP + L-Glutamate (R00573, EC 6.3.4.2). Catalysed by CTP synthase: L2BCAN1_00185.
4. CTP <=> CDP. ATP + CDP <=> ADP + CTP (R00570, EC 2.7.4.6). Catalysed by nucleoside-diphosphate kinase: L2BCAN1_00526.

Deoxyribonucleotide biosynthesis, ADP/GDP/CDP/UDP => dATP/dGTP/dCTP/dUTP (module M00053, complete in this genome)
1. ADP => dADP. dADP + Thioredoxin disulfide + H2O <=> Thioredoxin + ADP (R02017, EC 1.17.4.1). Catalysed by ribonucleoside-diphosphate reductase alpha chain: L2BCAN1_00882; ribonucleoside-diphosphate reductase beta chain: L2BCAN1_00883.
2. dADP => dATP. ATP + dADP <=> ADP + dATP (R01137, EC 2.7.4.6). Catalysed by nucleoside-diphosphate kinase: L2BCAN1_00526.
3. New starting compound: GDP => dGDP. dGDP + Thioredoxin disulfide + H2O <=> GDP + Thioredoxin (R02019, EC 1.17.4.1). Catalysed by ribonucleoside-diphosphate reductase alpha chain: L2BCAN1_00882; ribonucleoside-diphosphate reductase beta chain: L2BCAN1_00883.
4. dGDP => dGTP. ATP + dGDP <=> ADP + dGTP (R01857, EC 2.7.4.6). Catalysed by nucleoside-diphosphate kinase: L2BCAN1_00526.
5. New starting compound: CDP => dCDP. dCDP + Thioredoxin disulfide + H2O <=> Thioredoxin + CDP (R02024, EC 1.17.4.1). Catalysed by ribonucleoside-diphosphate reductase alpha chain: L2BCAN1_00882; ribonucleoside-diphosphate reductase beta chain: L2BCAN1_00883.
6. dCDP <=> dCTP. ATP + dCDP <=> ADP + dCTP (R02326, EC 2.7.4.6). Catalysed by nucleoside-diphosphate kinase: L2BCAN1_00526.
7. New starting compound: UDP => dUDP. dUDP + Thioredoxin disulfide + H2O <=> Thioredoxin + UDP (R02018, EC 1.17.4.1). Catalysed by ribonucleoside-diphosphate reductase alpha chain: L2BCAN1_00882; ribonucleoside-diphosphate reductase beta chain: L2BCAN1_00883.
8. dUDP <=> dUTP. ATP + dUDP <=> ADP + dUTP (R02331, EC 2.7.4.6). Catalysed by nucleoside-diphosphate kinase: L2BCAN1_00526.

Pyrimidine deoxyribonucleotide biosynthesis, UDP => dTTP (module M00938, partly present)
1. UDP => dUDP. Reaction R02018 (L2BCAN1_00882, L2BCAN1_00883), as in step 7 of module M00053.
2. dUDP <=> dUTP. Reaction R02331 (L2BCAN1_00526), as in step 8 of module M00053.
3. dUTP => dUMP. dUTP + H2O <=> dUMP + Diphosphate (R02100, EC 3.6.1.23). Catalysed by dUTP diphosphatase: L2BCAN1_00299.
4. dUMP => dTMP. Reaction R02101 or R06613. No gene is listed for this step.
5. dTMP => dTDP. ATP + dTMP <=> ADP + dTDP (R02094, EC 2.7.4.9). Catalysed by dTMP kinase: L2BCAN1_00190.
6. dTDP <=> dTTP. ATP + dTDP <=> ADP + dTTP (R02093, EC 2.7.4.6). Catalysed by nucleoside-diphosphate kinase: L2BCAN1_00526.

Further reactions
  UMP => Uridine. UMP + H2O <=> Uridine + Orthophosphate (R00963, EC 3.1.3.5). Catalysed by 5'/3'-nucleotidase: L2BCAN1_00223.
  dUMP => dUDP. ATP + dUMP <=> ADP + dUDP (R02098, EC 2.7.4.9). Catalysed by dTMP kinase: L2BCAN1_00190.
  dUMP => Deoxyuridine. dUMP + H2O <=> Deoxyuridine + Orthophosphate (R02102, EC 3.1.3.5). Catalysed by 5'/3'-nucleotidase: L2BCAN1_00223.
  dTMP => Thymidine. dTMP + H2O <=> Thymidine + Orthophosphate (R01569, EC 3.1.3.5). Catalysed by 5'/3'-nucleotidase: L2BCAN1_00223.
  dTTP => dTMP. dTTP + H2O <=> dTMP + Diphosphate (R11323, EC 3.6.1.-). Catalysed by nucleoside triphosphate pyrophosphatase: L2BCAN1_00362.
  UTP => UMP. UTP + H2O <=> UMP + Diphosphate (R00662, EC 3.6.1.-). Catalysed by nucleoside triphosphate pyrophosphatase: L2BCAN1_00362.
  CTP => CMP. CTP + H2O <=> CMP + Diphosphate (R00515, EC 3.6.1.-). Catalysed by nucleoside triphosphate pyrophosphatase: L2BCAN1_00362.
  CMP => Cytidine. CMP + H2O <=> Cytidine + Orthophosphate (R00511, EC 3.1.3.5). Catalysed by 5'/3'-nucleotidase: L2BCAN1_00223.
  CMP <=> CDP. ATP + CMP <=> ADP + CDP (R00512, EC 2.7.4.25). Catalysed by CMP/dCMP kinase: L2BCAN1_00472.
  dCMP => Deoxycytidine. dCMP + H2O <=> Deoxycytidine + Orthophosphate (R01664, EC 3.1.3.5). Catalysed by 5'/3'-nucleotidase: L2BCAN1_00223.
  dCMP <=> dCDP. ATP + dCMP <=> ADP + dCDP (R01665, EC 2.7.4.25). Catalysed by CMP/dCMP kinase: L2BCAN1_00472.
  2'-Deoxy-5-hydroxymethylcytidine-5'-diphosphate => 2'-Deoxy-5-hydroxymethylcytidine-5'-triphosphate. 2'-Deoxy-5-hydroxymethylcytidine-5'-diphosphate + ATP <=> 2'-Deoxy-5-hydroxymethylcytidine-5'-triphosphate + ADP (R00139, EC 2.7.4.6). Catalysed by nucleoside-diphosphate kinase: L2BCAN1_00526.
  dCTP => dUTP. dCTP + H2O <=> dUTP + Ammonia (R02325, EC 3.5.4.13). Catalysed by dCTP deaminase: L2BCAN1_00041.
  3'-UMP => Uridine. 3'-UMP + H2O <=> Uridine + Orthophosphate (R01877, EC 3.1.3.6). Catalysed by 5'/3'-nucleotidase: L2BCAN1_00223.
  3'-CMP => Cytidine. 3'-CMP + H2O <=> Cytidine + Orthophosphate (R02370, EC 3.1.3.6). Catalysed by 5'/3'-nucleotidase: L2BCAN1_00223.

Modules complete in this genome
  Pyrimidine ribonucleotide biosynthesis, UMP => UDP/UTP,CDP/CTP (M00052)
  Deoxyribonucleotide biosynthesis, ADP/GDP/CDP/UDP => dATP/dGTP/dCTP/dUTP (M00053)
